One subsystem of GCA_006742065.1 (dienerlab/2026_strain_course), a genome-scale metabolic model of an organism or community that the file does not name: 6 reactions and 5 genes.

reaction | equation | compartment | EC | gene rule | PMID
BAI3OXO-OXRED-RXN | NAD + 3-dehydrocholoyl-CoA → H+ + NADH + 3-dehydro-delta4-choloyl-CoA | cytosol | 1.3.1.115 | AP019716_1_3004 or AP019717_1_205 or AP019717_1_402 | -
3-dehydro-bile acid Δ4,6-reductase | H+ + NADH + 12alpha-Hydroxy-3-oxochola-4,6-dienoate → NAD + 12-alpha-hydroxy-3 oxochol-4-enoate | cytosol | 1.3.1.116 | AP019716_1_3004 or AP019717_1_205 or AP019717_1_402 | -
rxn43871_c0 | H+ + NADH + 12-alpha-hydroxy-3 oxochol-4-enoate → NAD + (5beta,12alpha)-12-hydroxy-3-oxocholan-24-oate | cytosol | 1.3.1.114 | AP019716_1_2202 or AP019716_1_3496 | -
3-oxocholoyl-CoA 4-desaturase | NAD + 3-dehydrochenodeoxycholoyl-CoA ⇌ H+ + NADH + 7alpha-hydroxy-3-oxochol-4-en-24-oyl-CoA | cytosol | 1.3.1.115 | AP019716_1_3004 or AP019717_1_205 or AP019717_1_402 | -
3-dehydro-bile acid Δ4,6-reductase | H+ + NADH + 3-oxochol-4,6-dienoate-c0 → NAD + 3-oxochol-4-en-24-oate-c0 | cytosol | 1.3.1.116 | AP019716_1_3004 or AP019717_1_205 or AP019717_1_402 | -
3-dehydro-bile acid Δ4,6-reductase | H+ + NADH + 3-oxochol-4-en-24-oate-c0 → NAD + 3-Oxo-5beta-cholanate | cytosol | 1.3.1.114 | AP019716_1_2202 or AP019716_1_3496 | -

Genes: AP019716_1_3004, AP019717_1_205, AP019717_1_402, AP019716_1_2202, AP019716_1_3496

Subsystem: BAI-PWY